A KEGG organism pathway
Organism: Sinorhizobium meliloti SM11 (Prokaryotes > Bacteria > Alphaproteobacteria > Sinorhizobium)
The steps and any description are KEGG's general ones. This genome's genes are matched to them by orthology.

Reaction sequence 1:
Step 1: D-Glucose 1-phosphate => dTDP-glucose. dTTP + D-Glucose 1-phosphate <=> Diphosphate + dTDP-glucose (R02328, EC 2.7.7.24). Catalysed by glucose-1-phosphate thymidylyltransferase: expA7 (SM11_pD0697), rmlA2 (SM11_pD1003).
Step 2: dTDP-glucose => dTDP-4-oxo-6-deoxy-D-glucose. dTDP-glucose <=> dTDP-4-oxo-6-deoxy-D-glucose + H2O (R06513, EC 4.2.1.46). Catalysed by dTDP-glucose 4,6-dehydratase: expA9 (SM11_pD0695), rmlB2 (SM11_pD1005).
Step 3: dTDP-4-oxo-6-deoxy-D-glucose <=> dTDP-4-dehydro-beta-L-rhamnose (R06514, EC 5.1.3.13). Catalysed by dTDP-4-dehydrorhamnose 3,5-epimerase: rmlC1 (SM11_pD0357), expA8 (SM11_pD0696), rmlC2 (SM11_pD1004).
Step 4: dTDP-4-dehydro-beta-L-rhamnose => dTDP-L-rhamnose. dTDP-L-rhamnose + NADP+ <=> dTDP-4-dehydro-beta-L-rhamnose + NADPH + H+ (R02777, EC 1.1.1.133). Catalysed by dTDP-4-dehydrorhamnose reductase: expA10 (SM11_pD0694), rmlD2 (SM11_pD1006).

Further reactions:
  D-Glucose 1-phosphate <=> D-Glucose 6-phosphate (R08639, EC 5.4.2.2). Catalysed by phosphoglucomutase: pgm (SM11_chr3014).
  D-Glucose 6-phosphate <=> 1D-myo-Inositol 3-phosphate (R07324, EC 5.5.1.4). Catalysed by myo-inositol-1-phosphate synthase: SM11_pD1362.
  1D-myo-Inositol 3-phosphate => myo-Inositol. 1D-myo-Inositol 3-phosphate + H2O <=> myo-Inositol + Orthophosphate (R01187, EC 3.1.3.25). Catalysed by myo-inositol-1(or 4)-monophosphatase: SM11_chr0463, suhB (SM11_chr2943), SM11_pD1251.
  myo-Inositol => 2,4,6/3,5-Pentahydroxycyclohexanone. myo-Inositol + NAD+ <=> 2,4,6/3,5-Pentahydroxycyclohexanone + NADH + H+ (R01183, EC 1.1.1.18). Catalysed by myo-inositol 2-dehydrogenase / D-chiro-inositol 1-dehydrogenase: idhA (SM11_pD0405).
  D-Glucose => D-Glucose 6-phosphate. ATP + D-Glucose <=> ADP + D-Glucose 6-phosphate (R00299, EC 2.7.1.2). Catalysed by glucokinase: glk (SM11_chr3633).

Compounds on the reference map, across all species:
D-Glucose; D-Glucose 6-phosphate; D-Glucose 1-phosphate; myo-Inositol; Streptomycin; dTDP-4-dehydro-beta-L-rhamnose; 2,4,6/3,5-Pentahydroxycyclohexanone; dTDP-glucose; Streptidine 6-phosphate; Streptomycin 6-phosphate; 1-Amino-1-deoxy-scyllo-inositol; Dihydrostreptomycin 6-phosphate; 1-Amino-1-deoxy-scyllo-inositol 4-phosphate; 1-Guanidino-1-deoxy-scyllo-inositol 4-phosphate; 1D-1-Guanidino-3-amino-1,3-dideoxy-scyllo-inositol; dTDP-L-rhamnose; dTDP-L-dihydrostreptose; 1D-myo-Inositol 3-phosphate; 1-Guanidino-1-deoxy-scyllo-inositol; 1D-1-Guanidino-1-deoxy-3-dehydro-scyllo-inositol; O-(1->4)-alpha-L-Dihydrostreptosyl-streptidine 6-phosphate; NDP-N-methyl-L-glucosamine; N1-Amidinostreptamine 6-phosphate; dTDP-4-oxo-6-deoxy-D-glucose

Name of this pathway: Streptomycin biosynthesis - Sinorhizobium meliloti SM11
KEGG pathway smx00521
Class: Metabolism > Biosynthesis of other secondary metabolites

Streptomycin is an aminocyclitol-aminoglycoside antibiotic produced by Streptomyces griseus. Streptomycin consists of aminocyclitol (streptidine), 6-deoxyhexose (streptose), and N-methyl-L-glucosamine moieties, which are formed by independent biosynthetic pathways. All of the moieties are derived from D-glucose. The streptidine moiety is synthesized via myo-inositol, which is then oxidized at C-1 and transaminated to give scyllo-inosamine. After phosphorylation, the compound is transamidinated by arginine. The same procedure is repeated at the C-3 position. The streptose moiety is made from D-glucose via a dTDP-glucose pathway. The exact biosynthetic route for the N-methyl-L-glucosamine moiety is unknown, though the biosynthetic gene cluster have been proposed.

Modules complete in this genome:
  dTDP-L-Rha biosynthesis, Glc-1P => dTDP-L-Rha (M00793)

Related pathways:
  Polyketide sugar unit biosynthesis
